L-tyrosine degradation II in an organism or community that the file does not name
Subsystem of myb71 (jotech/gapseq), a genome-scale metabolic model of an organism or community that the file does not name. It holds 12 reactions and 8 genes.

1. methionine aminotransferase, EC 2.6.1.1, 2.6.1.57, 2.6.1.5, 2.6.1.27
   L-Tyrosine + 4-methylthio 2-oxobutyrate <-> L-Methionine + p-hydroxyphenylpyruvate  (cytosol)
   Genes: MYb71_1_1817 or MYb71_1_2436 or MYb71_2_1224 or MYb71_2_1397 or MYb71_2_759 or MYb71_3_143 or MYb71_3_69

2. 2-keto-4-methylthiobutyrate transamination, EC 2.6.1.1, 2.6.1.57, 2.6.1.27
   L-Glutamate + 4-methylthio 2-oxobutyrate <-> 2-Oxoglutarate + L-Methionine  (cytosol)
   Genes: MYb71_1_1817 or MYb71_1_2436 or MYb71_2_1224 or MYb71_2_1397 or MYb71_2_759 or MYb71_3_143 or MYb71_3_69

3. L-Aspartate:2-oxoglutarate aminotransferase, EC 2.6.1.1, 2.6.1.57, 2.6.1.27
   2-Oxoglutarate + L-Aspartate <-> L-Glutamate + Oxaloacetate  (cytosol)
   Genes: MYb71_1_1817 or MYb71_1_2436 or MYb71_2_1224 or MYb71_2_1397 or MYb71_2_759 or MYb71_3_143 or MYb71_3_69

4. L-Tryptophan:2-oxoglutarate aminotransferase, EC 2.6.1.1, 2.6.1.57, 2.6.1.27
   2-Oxoglutarate + L-Tryptophan <-> L-Glutamate + Indolepyruvate  (cytosol)
   Genes: MYb71_1_1817 or MYb71_1_2436 or MYb71_2_1224 or MYb71_2_1397 or MYb71_2_759 or MYb71_3_143 or MYb71_3_69

5. L-Phenylalanine:2-oxoglutarate aminotransferase, EC 2.6.1.1, 2.6.1.57, 2.6.1.27
   2-Oxoglutarate + L-Phenylalanine <-> L-Glutamate + Phenylpyruvate  (cytosol)
   Genes: MYb71_1_1817 or MYb71_1_2436 or MYb71_2_1224 or MYb71_2_1397 or MYb71_2_759 or MYb71_3_143 or MYb71_3_69

6. L-Tyrosine:2-oxoglutarate aminotransferase, EC 2.6.1.1, 2.6.1.57, 2.6.1.27
   2-Oxoglutarate + L-Tyrosine <-> L-Glutamate + p-hydroxyphenylpyruvate  (cytosol)
   Genes: MYb71_1_1817 or MYb71_1_2436 or MYb71_2_1224 or MYb71_2_1397 or MYb71_2_759 or MYb71_3_143 or MYb71_3_69

7. L-Cysteine:2-oxoglutarate aminotransferase, EC 2.6.1.1, 2.6.1.57, 2.6.1.27
   2-Oxoglutarate + L-Cysteine <-> L-Glutamate + Mercaptopyruvate  (cytosol)
   Genes: MYb71_1_1817 or MYb71_1_2436 or MYb71_2_1224 or MYb71_2_1397 or MYb71_2_2145 or MYb71_2_759 or MYb71_3_143 or MYb71_3_69

8. L-Cysteate:2-oxoglutarate aminotransferase, EC 2.6.1.1, 2.6.1.57, 2.6.1.27
   2-Oxoglutarate + L-Cysteate <-> L-Glutamate + 3-Sulfopyruvate  (cytosol)
   Genes: MYb71_1_1817 or MYb71_1_2436 or MYb71_2_1224 or MYb71_2_1397 or MYb71_2_759 or MYb71_3_143 or MYb71_3_69

9. 3-Sulfino-L-alanine:2-oxoglutarate aminotransferase, EC 2.6.1.1, 2.6.1.57, 2.6.1.27
   2-Oxoglutarate + 3-Sulfinoalanine <-> L-Glutamate + 3-Sulfinopyruvate  (cytosol)
   Genes: MYb71_1_1817 or MYb71_1_2436 or MYb71_2_1224 or MYb71_2_1397 or MYb71_2_759 or MYb71_3_143 or MYb71_3_69

10. 5-Hydroxy-L-tryptophan:2-oxoglutarate aminotransferase, EC 2.6.1.1, 2.6.1.57, 2.6.1.27
   2-Oxoglutarate + 5-Hydroxy-L-tryptophan <-> L-Glutamate + 5-Hydroxyindolepyruvate  (cytosol)
   Genes: MYb71_1_1817 or MYb71_1_2436 or MYb71_2_1224 or MYb71_2_1397 or MYb71_2_759 or MYb71_3_143 or MYb71_3_69

11. L-erythro-4-Hydroxyglutamate:2-oxoglutarate aminotransferase, EC 2.6.1.1, 2.6.1.57, 2.6.1.27
   2-Oxoglutarate + (2S,4R)-2-amino-4-hydroxypentanedioate <-> L-Glutamate + (2R)-2-hydroxy-4-oxopentanedioate  (cytosol)
   Genes: MYb71_1_1817 or MYb71_1_2436 or MYb71_2_1224 or MYb71_2_1397 or MYb71_2_759 or MYb71_3_143 or MYb71_3_69

12. L-arogenate:2-oxoglutarate aminotransferase, EC 2.6.1.1, 2.6.1.57, 2.6.1.27
   Oxaloacetate + Pretyrosine <-> L-Aspartate + Prephenate  (cytosol)
   Genes: MYb71_1_1817 or MYb71_1_2436 or MYb71_2_1224 or MYb71_2_1397 or MYb71_2_759 or MYb71_3_143 or MYb71_3_69

Genes: MYb71_1_1817, MYb71_1_2436, MYb71_2_1224, MYb71_2_1397, MYb71_2_759, MYb71_3_143, MYb71_3_69, MYb71_2_2145